# Biosynthesis of secondary metabolites - Candidatus Azobacteroides pseudotrichonymphae (part 1 of 2)
KEGG pathway aps01110
Organism: Candidatus Azobacteroides pseudotrichonymphae (Prokaryotes > Bacteria > Bacteroidota > Azobacteroides)
The steps and any description are KEGG's general ones. This genome's genes are matched to them by orthology.
Class: Pathway map

## Valine/isoleucine biosynthesis, pyruvate => valine / 2-oxobutanoate => isoleucine (module M00019, complete in this genome)
(1) Pyruvate <=> (S)-2-Acetolactate. (S)-2-Acetolactate + CO2 <=> 2 Pyruvate (R00226, EC 2.2.1.6). Catalysed by acetolactate synthase I/II/III large subunit: CFPG_605; acetolactate synthase I/III small subunit: CFPG_606.
(2) (S)-2-Acetolactate <=> 3-Hydroxy-3-methyl-2-oxobutanoic acid (R05071, EC 1.1.1.86). Catalysed by ketol-acid reductoisomerase: CFPG_336.
(3) 3-Hydroxy-3-methyl-2-oxobutanoic acid <=> (R)-2,3-Dihydroxy-3-methylbutanoate. (R)-2,3-Dihydroxy-3-methylbutanoate + NADP+ <=> 3-Hydroxy-3-methyl-2-oxobutanoic acid + NADPH + H+ (R04440, EC 1.1.1.86). Catalysed by ketol-acid reductoisomerase: CFPG_336.
  Alternative to steps 2-3: (S)-2-Acetolactate => (R)-2,3-Dihydroxy-3-methylbutanoate. (R)-2,3-Dihydroxy-3-methylbutanoate + NADP+ <=> (S)-2-Acetolactate + NADPH + H+ (R04439, EC 1.1.1.86). Catalysed by ketol-acid reductoisomerase: CFPG_336.
(4) (R)-2,3-Dihydroxy-3-methylbutanoate <=> 3-Methyl-2-oxobutanoic acid. (R)-2,3-Dihydroxy-3-methylbutanoate <=> 3-Methyl-2-oxobutanoic acid + H2O (R04441, EC 4.2.1.9). Catalysed by dihydroxy-acid dehydratase: CFPG_310.
(5) 3-Methyl-2-oxobutanoic acid <=> L-Valine. L-Valine + 2-Oxoglutarate <=> 3-Methyl-2-oxobutanoic acid + L-Glutamate (R01214, EC 2.6.1.42). Catalysed by branched-chain amino acid aminotransferase: CFPG_253.
(6) New starting compound: 2-Oxobutanoate <=> (S)-2-Aceto-2-hydroxybutanoate. Pyruvate + 2-Oxobutanoate <=> (S)-2-Aceto-2-hydroxybutanoate + CO2 (R08648, EC 2.2.1.6). Catalysed by acetolactate synthase I/II/III large subunit: CFPG_605; acetolactate synthase I/III small subunit: CFPG_606.
(7) (S)-2-Aceto-2-hydroxybutanoate <=> (R)-3-Hydroxy-3-methyl-2-oxopentanoate (R05069, EC 1.1.1.86). Catalysed by ketol-acid reductoisomerase: CFPG_336.
(8) (R)-3-Hydroxy-3-methyl-2-oxopentanoate <=> (R)-2,3-Dihydroxy-3-methylpentanoate. (R)-2,3-Dihydroxy-3-methylpentanoate + NADP+ <=> (R)-3-Hydroxy-3-methyl-2-oxopentanoate + NADPH + H+ (R05068, EC 1.1.1.86). Catalysed by ketol-acid reductoisomerase: CFPG_336.
(9) (R)-2,3-Dihydroxy-3-methylpentanoate <=> (S)-3-Methyl-2-oxopentanoic acid. (R)-2,3-Dihydroxy-3-methylpentanoate <=> (S)-3-Methyl-2-oxopentanoic acid + H2O (R05070, EC 4.2.1.9). Catalysed by dihydroxy-acid dehydratase: CFPG_310.
(10) (S)-3-Methyl-2-oxopentanoic acid <=> L-Isoleucine. L-Isoleucine + 2-Oxoglutarate <=> (S)-3-Methyl-2-oxopentanoic acid + L-Glutamate (R02199, EC 2.6.1.42). Catalysed by branched-chain amino acid aminotransferase: CFPG_253.

## Histidine biosynthesis, PRPP => histidine (module M00026, complete in this genome)
(1) 5-Phospho-alpha-D-ribose 1-diphosphate <=> 1-(5-Phospho-D-ribosyl)-ATP. 1-(5-Phospho-D-ribosyl)-ATP + Diphosphate <=> ATP + 5-Phospho-alpha-D-ribose 1-diphosphate (R01071, EC 2.4.2.17). Catalysed by ATP phosphoribosyltransferase: CFPG_030.
(2) 1-(5-Phospho-D-ribosyl)-ATP <=> Phosphoribosyl-AMP. 1-(5-Phospho-D-ribosyl)-ATP + H2O <=> Phosphoribosyl-AMP + Diphosphate (R04035, EC 3.6.1.31). Catalysed by phosphoribosyl-AMP cyclohydrolase / phosphoribosyl-ATP pyrophosphohydrolase: CFPG_456.
(3) Phosphoribosyl-AMP <=> 5-(5-Phospho-D-ribosylaminoformimino)-1-(5-phosphoribosyl)-imidazole-4-carboxamide. Phosphoribosyl-AMP + H2O <=> 5-(5-Phospho-D-ribosylaminoformimino)-1-(5-phosphoribosyl)-imidazole-4-carboxamide (R04037, EC 3.5.4.19). Catalysed by phosphoribosyl-AMP cyclohydrolase / phosphoribosyl-ATP pyrophosphohydrolase: CFPG_456.
(4) 5-(5-Phospho-D-ribosylaminoformimino)-1-(5-phosphoribosyl)-imidazole-4-carboxamide <=> N-(5'-Phospho-D-1'-ribulosylformimino)-5-amino-1-(5''-phospho-D-ribosyl)-4-imidazolecarboxamide (R04640, EC 5.3.1.16). Catalysed by phosphoribosylformimino-5-aminoimidazole carboxamide ribotide isomerase: CFPG_038.
(5) N-(5'-Phospho-D-1'-ribulosylformimino)-5-amino-1-(5''-phospho-D-ribosyl)-4-imidazolecarboxamide <=> D-erythro-1-(Imidazol-4-yl)glycerol 3-phosphate. N-(5'-Phospho-D-1'-ribulosylformimino)-5-amino-1-(5''-phospho-D-ribosyl)-4-imidazolecarboxamide + L-Glutamine <=> D-erythro-1-(Imidazol-4-yl)glycerol 3-phosphate + 1-(5'-Phosphoribosyl)-5-amino-4-imidazolecarboxamide + L-Glutamate (R04558, EC 4.3.2.10). Catalysed by imidazole glycerol-phosphate synthase subunit HisF: CFPG_039; imidazole glycerol-phosphate synthase subunit HisH: CFPG_037.
(6) D-erythro-1-(Imidazol-4-yl)glycerol 3-phosphate <=> 3-(Imidazol-4-yl)-2-oxopropyl phosphate. D-erythro-1-(Imidazol-4-yl)glycerol 3-phosphate <=> 3-(Imidazol-4-yl)-2-oxopropyl phosphate + H2O (R03457, EC 4.2.1.19). Catalysed by imidazoleglycerol-phosphate dehydratase / histidinol-phosphatase: CFPG_033.
(7) 3-(Imidazol-4-yl)-2-oxopropyl phosphate <=> L-Histidinol phosphate. L-Histidinol phosphate + 2-Oxoglutarate <=> 3-(Imidazol-4-yl)-2-oxopropyl phosphate + L-Glutamate (R03243, EC 2.6.1.9). Catalysed by histidinol-phosphate aminotransferase: CFPG_032.
(8) L-Histidinol phosphate <=> L-Histidinol. L-Histidinol phosphate + H2O <=> L-Histidinol + Orthophosphate (R03013, EC 3.1.3.15). Catalysed by imidazoleglycerol-phosphate dehydratase / histidinol-phosphatase: CFPG_033.
(9) L-Histidinol <=> L-Histidinal. L-Histidinol + NAD+ <=> L-Histidinal + NADH + H+ (R03012, EC 1.1.1.23). Catalysed by histidinol dehydrogenase: CFPG_031.
(10) L-Histidinal <=> L-Histidine. L-Histidinal + H2O + NAD+ <=> L-Histidine + NADH + H+ (R01163, EC 1.1.1.23). Catalysed by histidinol dehydrogenase: CFPG_031.

## Lysine biosynthesis, DAP aminotransferase pathway, aspartate => lysine (module M00527, complete in this genome)
(1) L-Aspartate <=> 4-Phospho-L-aspartate. ATP + L-Aspartate <=> ADP + 4-Phospho-L-aspartate (R00480, EC 2.7.2.4). Catalysed by aspartate kinase: CFPG_636; bifunctional aspartokinase / homoserine dehydrogenase 1: CFPG_657.
(2) 4-Phospho-L-aspartate <=> L-Aspartate 4-semialdehyde. L-Aspartate 4-semialdehyde + Orthophosphate + NADP+ <=> 4-Phospho-L-aspartate + NADPH + H+ (R02291, EC 1.2.1.11). Catalysed by aspartate-semialdehyde dehydrogenase: CFPG_317.
(3) L-Aspartate 4-semialdehyde <=> (2S,4S)-4-Hydroxy-2,3,4,5-tetrahydrodipicolinate. L-Aspartate 4-semialdehyde + Pyruvate <=> (2S,4S)-4-Hydroxy-2,3,4,5-tetrahydrodipicolinate + H2O (R10147, EC 4.3.3.7). Catalysed by 4-hydroxy-tetrahydrodipicolinate synthase: CFPG_029.
(4) (2S,4S)-4-Hydroxy-2,3,4,5-tetrahydrodipicolinate <=> 2,3,4,5-Tetrahydrodipicolinate. 2,3,4,5-Tetrahydrodipicolinate + NAD+ + H2O <=> (2S,4S)-4-Hydroxy-2,3,4,5-tetrahydrodipicolinate + NADH + H+ (R04198, EC 1.17.1.8). Catalysed by 4-hydroxy-tetrahydrodipicolinate reductase: CFPG_355. Alternatively: 2,3,4,5-Tetrahydrodipicolinate + NADP+ + H2O <=> (2S,4S)-4-Hydroxy-2,3,4,5-tetrahydrodipicolinate + NADPH + H+ (R04199, EC 1.17.1.8). Catalysed by 4-hydroxy-tetrahydrodipicolinate reductase: CFPG_355.
(5) 2,3,4,5-Tetrahydrodipicolinate <=> LL-2,6-Diaminoheptanedioate. LL-2,6-Diaminoheptanedioate + 2-Oxoglutarate <=> 2,3,4,5-Tetrahydrodipicolinate + L-Glutamate + H2O (R07613, EC 2.6.1.83). Catalysed by LL-diaminopimelate aminotransferase: CFPG_175, CFPG_571.
(6) LL-2,6-Diaminoheptanedioate <=> meso-2,6-Diaminoheptanedioate (R02735, EC 5.1.1.7). Catalysed by diaminopimelate epimerase: CFPG_720.
(7) meso-2,6-Diaminoheptanedioate <=> L-Lysine. meso-2,6-Diaminoheptanedioate <=> L-Lysine + CO2 (R00451, EC 4.1.1.20). Catalysed by diaminopimelate decarboxylase: CFPG_458.

## Tryptophan biosynthesis, chorismate => tryptophan (module M00023, complete in this genome)
(1) Chorismate <=> Anthranilate. Chorismate + Ammonia <=> Anthranilate + Pyruvate + H2O (R00985, EC 4.1.3.27). Catalysed by anthranilate synthase component I: CFPG_020; anthranilate synthase component II: CFPG_389. Alternatively: Chorismate + L-Glutamine <=> Anthranilate + Pyruvate + L-Glutamate (R00986, EC 4.1.3.27). Catalysed by anthranilate synthase component I: CFPG_020; anthranilate synthase component II: CFPG_389.
(2) Anthranilate <=> N-(5-Phospho-D-ribosyl)anthranilate. N-(5-Phospho-D-ribosyl)anthranilate + Diphosphate <=> Anthranilate + 5-Phospho-alpha-D-ribose 1-diphosphate (R01073, EC 2.4.2.18). Catalysed by anthranilate phosphoribosyltransferase: CFPG_390.
(3) N-(5-Phospho-D-ribosyl)anthranilate <=> 1-(2-Carboxyphenylamino)-1-deoxy-D-ribulose 5-phosphate (R03509, EC 5.3.1.24). Catalysed by phosphoribosylanthranilate isomerase: CFPG_392.
(4) 1-(2-Carboxyphenylamino)-1-deoxy-D-ribulose 5-phosphate <=> Indoleglycerol phosphate. 1-(2-Carboxyphenylamino)-1-deoxy-D-ribulose 5-phosphate <=> Indoleglycerol phosphate + CO2 + H2O (R03508, EC 4.1.1.48). Catalysed by indole-3-glycerol phosphate synthase: CFPG_391.
(5) Indoleglycerol phosphate <=> L-Tryptophan. L-Serine + Indoleglycerol phosphate <=> L-Tryptophan + D-Glyceraldehyde 3-phosphate + H2O (R02722, EC 4.2.1.20). Catalysed by tryptophan synthase alpha chain: CFPG_393; tryptophan synthase beta chain: CFPG_041.

## Leucine biosynthesis, 2-oxoisovalerate => 2-oxoisocaproate (module M00432, complete in this genome)
(1) 3-Methyl-2-oxobutanoic acid + Acetyl-CoA <=> alpha-Isopropylmalate. alpha-Isopropylmalate + CoA <=> Acetyl-CoA + 3-Methyl-2-oxobutanoic acid + H2O (R01213, EC 2.3.3.13). Catalysed by 2-isopropylmalate synthase: CFPG_589.
(2) alpha-Isopropylmalate <=> (2R,3S)-3-Isopropylmalate. alpha-Isopropylmalate <=> 2-Isopropylmaleate + H2O (R03968, EC 4.2.1.33). Catalysed by 3-isopropylmalate/(R)-2-methylmalate dehydratase large subunit: CFPG_590; 3-isopropylmalate/(R)-2-methylmalate dehydratase small subunit: CFPG_591. Then: (2R,3S)-3-Isopropylmalate <=> 2-Isopropylmaleate + H2O (R04001, EC 4.2.1.33). Catalysed by 3-isopropylmalate/(R)-2-methylmalate dehydratase large subunit: CFPG_590; 3-isopropylmalate/(R)-2-methylmalate dehydratase small subunit: CFPG_591.
(3) (2R,3S)-3-Isopropylmalate => 4-Methyl-2-oxopentanoate. (2R,3S)-3-Isopropylmalate + NAD+ <=> (2S)-2-Isopropyl-3-oxosuccinate + NADH + H+ (R04426, EC 1.1.1.85). Catalysed by 3-isopropylmalate dehydrogenase: CFPG_565. Then: 4-Methyl-2-oxopentanoate + CO2 <=> (2S)-2-Isopropyl-3-oxosuccinate (R01652). Non-enzymatic.

## dTDP-L-Rha biosynthesis, Glc-1P => dTDP-L-Rha (module M00793, complete in this genome)
(1) D-Glucose 1-phosphate <=> dTDP-glucose. dTTP + D-Glucose 1-phosphate <=> Diphosphate + dTDP-glucose (R02328, EC 2.7.7.24). Catalysed by glucose-1-phosphate thymidylyltransferase: CFPG_461.
(2) dTDP-glucose <=> dTDP-4-oxo-6-deoxy-D-glucose. dTDP-glucose <=> dTDP-4-oxo-6-deoxy-D-glucose + H2O (R06513, EC 4.2.1.46). Catalysed by dTDP-glucose 4,6-dehydratase: CFPG_462.
(3) dTDP-4-oxo-6-deoxy-D-glucose <=> dTDP-4-dehydro-beta-L-rhamnose (R06514, EC 5.1.3.13). Catalysed by dTDP-4-dehydrorhamnose 3,5-epimerase: CFPG_460.
(4) dTDP-4-dehydro-beta-L-rhamnose <=> dTDP-L-rhamnose. dTDP-L-rhamnose + NADP+ <=> dTDP-4-dehydro-beta-L-rhamnose + NADPH + H+ (R02777, EC 1.1.1.133). Catalysed by dTDP-4-dehydrorhamnose reductase: CFPG_293.

## C5 isoprenoid biosynthesis, non-mevalonate pathway (module M00096, partly present)
(1) D-Glyceraldehyde 3-phosphate + Pyruvate <=> 1-Deoxy-D-xylulose 5-phosphate. Pyruvate + D-Glyceraldehyde 3-phosphate <=> 1-Deoxy-D-xylulose 5-phosphate + CO2 (R05636, EC 2.2.1.7). Catalysed by 1-deoxy-D-xylulose-5-phosphate synthase: CFPG_664.
(2) 1-Deoxy-D-xylulose 5-phosphate <=> 2-C-Methyl-D-erythritol 4-phosphate. 2-C-Methyl-D-erythritol 4-phosphate + NADP+ <=> 1-Deoxy-D-xylulose 5-phosphate + NADPH + H+ (R05688, EC 1.1.1.267). Catalysed by 1-deoxy-D-xylulose-5-phosphate reductoisomerase: CFPG_371.
(3) 2-C-Methyl-D-erythritol 4-phosphate <=> 4-(Cytidine 5'-diphospho)-2-C-methyl-D-erythritol. 2-C-Methyl-D-erythritol 4-phosphate + CTP <=> 4-(Cytidine 5'-diphospho)-2-C-methyl-D-erythritol + Diphosphate (R05633, EC 2.7.7.60). Catalysed by 2-C-methyl-D-erythritol 4-phosphate cytidylyltransferase: CFPG_111.
(4) 4-(Cytidine 5'-diphospho)-2-C-methyl-D-erythritol <=> 2-Phospho-4-(cytidine 5'-diphospho)-2-C-methyl-D-erythritol. 4-(Cytidine 5'-diphospho)-2-C-methyl-D-erythritol + ATP <=> 2-Phospho-4-(cytidine 5'-diphospho)-2-C-methyl-D-erythritol + ADP (R05634, EC 2.7.1.148). Catalysed by 4-diphosphocytidyl-2-C-methyl-D-erythritol kinase: CFPG_135.
(5) 2-Phospho-4-(cytidine 5'-diphospho)-2-C-methyl-D-erythritol <=> 2-C-Methyl-D-erythritol 2,4-cyclodiphosphate. 2-Phospho-4-(cytidine 5'-diphospho)-2-C-methyl-D-erythritol <=> 2-C-Methyl-D-erythritol 2,4-cyclodiphosphate + CMP (R05637, EC 4.6.1.12). Catalysed by 2-C-methyl-D-erythritol 2,4-cyclodiphosphate synthase: CFPG_667.
(6) 2-C-Methyl-D-erythritol 2,4-cyclodiphosphate <=> 1-Hydroxy-2-methyl-2-butenyl 4-diphosphate. 2-C-Methyl-D-erythritol 2,4-cyclodiphosphate + 2 Reduced ferredoxin <=> 1-Hydroxy-2-methyl-2-butenyl 4-diphosphate + H2O + 2 Oxidized ferredoxin (R08689, EC 1.17.7.1). Catalysed by (E)-4-hydroxy-3-methylbut-2-enyl-diphosphate synthase: CFPG_358. Alternatively: 1-Hydroxy-2-methyl-2-butenyl 4-diphosphate + H2O + Oxidized flavodoxin <=> 2-C-Methyl-D-erythritol 2,4-cyclodiphosphate + Reduced flavodoxin (R10859, EC 1.17.7.3). Catalysed by (E)-4-hydroxy-3-methylbut-2-enyl-diphosphate synthase: CFPG_358.
(7) 1-Hydroxy-2-methyl-2-butenyl 4-diphosphate <=> Isopentenyl diphosphate. 1-Hydroxy-2-methyl-2-butenyl 4-diphosphate + 2 Reduced ferredoxin + 2 H+ <=> Isopentenyl diphosphate + 2 Oxidized ferredoxin + H2O (R05884, EC 1.17.7.4). Catalysed by 4-hydroxy-3-methylbut-2-en-1-yl diphosphate reductase: CFPG_127.
(8) Isopentenyl diphosphate <=> Dimethylallyl diphosphate. Reaction R01123. No gene is listed for this step.

## Shikimate pathway, phosphoenolpyruvate + erythrose-4P => chorismate (module M00022, partly present)
(1) Phosphoenolpyruvate + D-Erythrose 4-phosphate <=> 2-Dehydro-3-deoxy-D-arabino-heptonate 7-phosphate. Reaction R01826. No gene is listed for this step.
(2) 2-Dehydro-3-deoxy-D-arabino-heptonate 7-phosphate <=> 3-Dehydroquinate. 2-Dehydro-3-deoxy-D-arabino-heptonate 7-phosphate <=> 3-Dehydroquinate + Orthophosphate (R03083, EC 4.2.3.4). Catalysed by 3-dehydroquinate synthase: CFPG_398.
(3) 3-Dehydroquinate <=> 3-Dehydroshikimate. 3-Dehydroquinate <=> 3-Dehydroshikimate + H2O (R03084, EC 4.2.1.10). Catalysed by 3-dehydroquinate dehydratase II: CFPG_321.
(4) 3-Dehydroshikimate <=> Shikimate. Reaction R02413. No gene is listed for this step.
(5) Shikimate <=> Shikimate 3-phosphate. ATP + Shikimate <=> ADP + Shikimate 3-phosphate (R02412, EC 2.7.1.71). Catalysed by shikimate kinase: CFPG_199.
(6) Shikimate 3-phosphate <=> 5-O-(1-Carboxyvinyl)-3-phosphoshikimate. Phosphoenolpyruvate + Shikimate 3-phosphate <=> Orthophosphate + 5-O-(1-Carboxyvinyl)-3-phosphoshikimate (R03460, EC 2.5.1.19). Catalysed by 3-phosphoshikimate 1-carboxyvinyltransferase: CFPG_751.
(7) 5-O-(1-Carboxyvinyl)-3-phosphoshikimate <=> Chorismate. 5-O-(1-Carboxyvinyl)-3-phosphoshikimate <=> Chorismate + Orthophosphate (R01714, EC 4.2.3.5). Catalysed by chorismate synthase: CFPG_655.

## Threonine biosynthesis, aspartate => homoserine => threonine (module M00018, partly present)
(1) L-Aspartate <=> 4-Phospho-L-aspartate. Reaction R00480 (CFPG_636, CFPG_657), as in step 1 of module M00527.
(2) 4-Phospho-L-aspartate <=> L-Aspartate 4-semialdehyde. Reaction R02291 (CFPG_317), as in step 2 of module M00527.
(3) L-Aspartate 4-semialdehyde <=> L-Homoserine. L-Homoserine + NAD+ <=> L-Aspartate 4-semialdehyde + NADH + H+ (R01773, EC 1.1.1.3). Catalysed by bifunctional aspartokinase / homoserine dehydrogenase 1: CFPG_657. Alternatively: L-Homoserine + NADP+ <=> L-Aspartate 4-semialdehyde + NADPH + H+ (R01775, EC 1.1.1.3). Catalysed by bifunctional aspartokinase / homoserine dehydrogenase 1: CFPG_657.
(4) L-Homoserine <=> O-Phospho-L-homoserine. Reaction R01771. No gene is listed for this step.
(5) O-Phospho-L-homoserine <=> L-Threonine. O-Phospho-L-homoserine + H2O <=> L-Threonine + Orthophosphate (R01466, EC 4.2.3.1). Catalysed by threonine synthase: CFPG_659.

## Pantothenate biosynthesis, valine/L-aspartate => pantothenate (module M00119, partly present)
(1) L-Valine <=> 3-Methyl-2-oxobutanoic acid. Reaction R01214 (CFPG_253), as in step 5 of module M00019.
(2) 3-Methyl-2-oxobutanoic acid <=> 2-Dehydropantoate. 5,10-Methylenetetrahydrofolate + 3-Methyl-2-oxobutanoic acid + H2O <=> Tetrahydrofolate + 2-Dehydropantoate (R01226, EC 2.1.2.11). Catalysed by 3-methyl-2-oxobutanoate hydroxymethyltransferase: CFPG_745.
(3) 2-Dehydropantoate <=> (R)-Pantoate. Reaction R02472. No gene is listed for this step.
(4) New starting compound: L-Aspartate <=> beta-Alanine. L-Aspartate <=> beta-Alanine + CO2 (R00489, EC 4.1.1.11). Catalysed by aspartate 1-decarboxylase: CFPG_155.
(5) (R)-Pantoate + beta-Alanine <=> Pantothenate. ATP + (R)-Pantoate + beta-Alanine <=> AMP + Diphosphate + Pantothenate (R02473, EC 6.3.2.1). Catalysed by pantoate--beta-alanine ligase: CFPG_737.

## Ornithine-ammonia cycle (module M00978, partly present)
(1) Ammonia <=> L-Glutamine. ATP + L-Glutamate + Ammonia <=> ADP + Orthophosphate + L-Glutamine (R00253, EC 6.3.1.2). Catalysed by glutamine synthetase: CFPG_521.
(2) L-Glutamine <=> Carbamoyl phosphate. 2 ATP + L-Glutamine + HCO3- + H2O <=> 2 ADP + Orthophosphate + L-Glutamate + Carbamoyl phosphate (R00575, EC 6.3.5.5). Catalysed by carbamoyl-phosphate synthase large subunit: CFPG_497.
(3) Carbamoyl phosphate <=> L-Citrulline. Reaction R01398. No gene is listed for this step.
(4) L-Citrulline <=> N-(L-Arginino)succinate. ATP + L-Citrulline + L-Aspartate <=> AMP + Diphosphate + N-(L-Arginino)succinate (R01954, EC 6.3.4.5). Catalysed by argininosuccinate synthase: CFPG_348.
(5) N-(L-Arginino)succinate <=> L-Arginine. N-(L-Arginino)succinate <=> Fumarate + L-Arginine (R01086, EC 4.3.2.1). Catalysed by argininosuccinate lyase: CFPG_488.
(6) L-Arginine <=> CO2 + Ammonia. Reaction R13308. No gene is listed for this step.

## Phenylalanine biosynthesis, chorismate => phenylpyruvate => phenylalanine (module M00024, partly present)
(1) Chorismate <=> Prephenate (R01715, EC 5.4.99.5). Catalysed by chorismate mutase: CFPG_174.
(2) Prephenate <=> Phenylpyruvate. Prephenate <=> Phenylpyruvate + H2O + CO2 (R01373, EC 4.2.1.51). Catalysed by prephenate dehydratase: CFPG_176.
(3) Phenylpyruvate <=> L-Phenylalanine. L-Phenylalanine + 2-Oxoglutarate <=> Phenylpyruvate + L-Glutamate (R00694, EC 2.6.1.1, 2.6.1.9). Catalysed by aspartate aminotransferase: CFPG_356, CFPG_438; histidinol-phosphate aminotransferase: CFPG_032.

## C10-C20 isoprenoid biosynthesis, bacteria (module M00364, partly present)
(1) Dimethylallyl diphosphate + Isopentenyl diphosphate <=> Geranyl diphosphate. Dimethylallyl diphosphate + Isopentenyl diphosphate <=> Diphosphate + Geranyl diphosphate (R01658, EC 2.5.1.1). Catalysed by geranylgeranyl diphosphate synthase, type II: CFPG_492.
(2) Geranyl diphosphate + Isopentenyl diphosphate <=> trans,trans-Farnesyl diphosphate. Geranyl diphosphate + Isopentenyl diphosphate <=> Diphosphate + trans,trans-Farnesyl diphosphate (R02003, EC 2.5.1.10). Catalysed by geranylgeranyl diphosphate synthase, type II: CFPG_492.
(3) trans,trans-Farnesyl diphosphate + Isopentenyl diphosphate <=> Geranylgeranyl diphosphate. trans,trans-Farnesyl diphosphate + Isopentenyl diphosphate <=> Diphosphate + Geranylgeranyl diphosphate (R02061, EC 2.5.1.29). Catalysed by geranylgeranyl diphosphate synthase, type II: CFPG_492.

## Further reactions
  L-Glutamate <=> L-Glutamyl-tRNA(Glu). tRNA(Glu) + L-Glutamate + ATP <=> L-Glutamyl-tRNA(Glu) + Diphosphate + AMP (R05578, EC 6.1.1.17). Catalysed by glutamyl-tRNA synthetase: CFPG_165.
  5-Aminolevulinate <=> Porphobilinogen. 2 5-Aminolevulinate <=> Porphobilinogen + 2 H2O (R00036, EC 4.2.1.24). Catalysed by porphobilinogen synthase: CFPG_279.
  Hydroxymethylbilane <=> Uroporphyrinogen III. Hydroxymethylbilane <=> Uroporphyrinogen III + H2O (R03165, EC 4.2.1.75). Catalysed by uroporphyrinogen-III synthase: CFPG_188; uroporphyrinogen III methyltransferase / synthase: CFPG_278.
  Glycine <=> L-Serine. 5,10-Methylenetetrahydrofolate + Glycine + H2O <=> Tetrahydrofolate + L-Serine (R00945, EC 2.1.2.1). Catalysed by glycine hydroxymethyltransferase: CFPG_752.
  Riboflavin <=> FMN. ATP + Riboflavin <=> ADP + FMN (R00549, EC 2.7.1.26). Catalysed by riboflavin kinase / FMN adenylyltransferase: CFPG_025.
  FMN <=> FAD. ATP + FMN <=> Diphosphate + FAD (R00161, EC 2.7.7.2). Catalysed by riboflavin kinase / FMN adenylyltransferase: CFPG_025.
  1,4-Dihydroxy-2-naphthoate + all-trans-Polyprenyl diphosphate <=> Demethylmenaquinol. all-trans-Polyprenyl diphosphate + 1,4-Dihydroxy-2-naphthoate <=> Demethylmenaquinol + Diphosphate + CO2 (R10757, EC 2.5.1.74). Catalysed by 1,4-dihydroxy-2-naphthoate polyprenyltransferase: CFPG_535.
  D-Mannose 6-phosphate <=> D-Mannose 1-phosphate (R01818, EC 5.4.2.8). Catalysed by phosphomannomutase: CFPG_192.
  D-Mannose 1-phosphate <=> GDP-mannose. GTP + D-Mannose 1-phosphate <=> Diphosphate + GDP-mannose (R00885, EC 2.7.7.13). Catalysed by mannose-1-phosphate guanylyltransferase: CFPG_333.
  Uroporphyrinogen III <=> Precorrin 2. 2 S-Adenosyl-L-methionine + Uroporphyrinogen III <=> 2 S-Adenosyl-L-homocysteine + Precorrin 2 (R03194, EC 2.1.1.107). Catalysed by uroporphyrinogen III methyltransferase / synthase: CFPG_278.
  Precorrin 2 <=> Sirohydrochlorin. Precorrin 2 + NAD+ <=> Sirohydrochlorin + NADH + H+ (R03947, EC 1.3.1.76). Catalysed by precorrin-2 dehydrogenase: CFPG_283.
  Anthraniloyl-CoA <=> 2-Methylquinolin-4-ol. Anthraniloyl-CoA + 2 Malonyl-CoA <=> 2-Methylquinolin-4-ol + 3 CO2 + 3 CoA (R12049, EC 2.3.1.-). Catalysed by acyl carrier protein: CFPG_380.
  Indoleglycerol phosphate <=> Indole. Indoleglycerol phosphate <=> Indole + D-Glyceraldehyde 3-phosphate (R02340, EC 4.2.1.20). Catalysed by tryptophan synthase alpha chain: CFPG_393; tryptophan synthase beta chain: CFPG_041.
